Phosphotransferase system (PTS) - Streptococcus equi subsp. zooepidemicus ATCC 35246
KEGG pathway sezo02060
Organism: Streptococcus equi subsp. zooepidemicus ATCC 35246 (Prokaryotes > Bacteria > Bacilli > Streptococcus)
Derived from the reference map by orthology, which does not show that the pathway is active here.
Class: Environmental Information Processing > Membrane transport

Interactions and regulation (reference wiring, genes placed by orthology)
- Key: -> activation, -| inhibition, => induced expression, =| repressed expression, --- binding, -+- dissociation, ..> indirect effect, -/- lost interaction, ... state change.
- ptsI -> SeseC_01033 [ptsH] (phosphorylation)
- SeseC_01033 [ptsH] -> the complex of SeseC_00293 [crr] + ptsG; SeseC_00293 [crr]; scrA; bglF; the complex of SeseC_00555 [lacE] + lacF; the complex of celB/celC + celA + celC/SeseC_01651 [celC]; the complex of manZ/SeseC_01009 [manZ]/SeseC_01545 [manZ] + manY/agaC/SeseC_01008 [manY] + manX/SeseC_01011 [manXa]/SeseC_01549 [manXa]; the complex of agaV + agaD + agaC + SeseC_01687 [agaF]; SeseC_01687 [agaF]; the complex of srlE + srlB + srlA; the complex of ulaA/SeseC_00134 [ulaA] + ulaC/bglG + ulaB/SeseC_00133 [ulaB]; the complex of agaC + SeseC_01548 [gfrB] (phosphorylation)
- The complex of SeseC_00293 [crr] + ptsG is linked to D-Glucose 6-phosphate (relation type not given)
- The complex of manZ/SeseC_01009 [manZ]/SeseC_01545 [manZ] + manY/agaC/SeseC_01008 [manY] + manX/SeseC_01011 [manXa]/SeseC_01549 [manXa] is linked to D-Mannose 6-phosphate (relation type not given)
- SeseC_00293 [crr] is linked to Maltose 6'-phosphate/D-Glucose 6-phosphate (relation type not given)
- The complex of agaC + SeseC_01548 [gfrB] is linked to Fructoselysine 6-phosphate/Glucoselysine-6-phosphate (relation type not given)
- bglF is linked to Arbutin 6-phosphate/Salicin 6-phosphate (relation type not given)
- scrA is linked to Sucrose 6-phosphate (relation type not given)
- SeseC_00293 [crr] is linked to Arbutin 6-phosphate/Salicin 6-phosphate/6-Phospho-beta-D-glucosyl-(1,4)-D-glucose (relation type not given)
- SeseC_01687 [agaF] is linked to D-Galactosamine 6-phosphate (relation type not given)
- The complex of agaV + agaD + agaC + SeseC_01687 [agaF] is linked to N-Acetyl-D-galactosamine 6-phosphate (relation type not given)
- SeseC_00293 [crr] is linked to N-Acetylmuramic acid 6-phosphate (relation type not given)
- SeseC_00293 [crr] is linked to alpha,alpha'-Trehalose 6-phosphate (relation type not given)
- The complex of srlE + srlB + srlA is linked to Sorbitol 6-phosphate (relation type not given)
- The complex of SeseC_00555 [lacE] + lacF is linked to Lactose 6'-phosphate (relation type not given)
- The complex of ulaA/SeseC_00134 [ulaA] + ulaC/bglG + ulaB/SeseC_00133 [ulaB] is linked to L-Ascorbate 6-phosphate (relation type not given)
- The complex of celB/celC + celA + celC/SeseC_01651 [celC] is linked to N,N'-Diacetylchitobiose 6'-phosphate/6-Phospho-beta-D-glucosyl-(1,4)-D-glucose (relation type not given)
- SeseC_01033 [ptsH] -> fruA (phosphorylation)
- D-Glucose is linked to the complex of SeseC_00293 [crr] + ptsG (relation type not given)
- D-Mannose is linked to the complex of manZ/SeseC_01009 [manZ]/SeseC_01545 [manZ] + manY/agaC/SeseC_01008 [manY] + manX/SeseC_01011 [manXa]/SeseC_01549 [manXa] (relation type not given)
- fruK is linked to beta-D-Fructose 1,6-bisphosphate (relation type not given)
- Maltose/D-Glucose is linked to SeseC_00293 [crr] (relation type not given)
- Fructoselysine/Glucoselysine is linked to the complex of agaC + SeseC_01548 [gfrB] (relation type not given)
- Sucrose is linked to scrA (relation type not given)
- Arbutin/Salicin is linked to bglF (relation type not given)
- Arbutin/Salicin/Cellobiose is linked to SeseC_00293 [crr] (relation type not given)
- N-Acetyl-D-galactosamine is linked to the complex of agaV + agaD + agaC + SeseC_01687 [agaF] (relation type not given)
- D-Galactosamine is linked to SeseC_01687 [agaF] (relation type not given)
- alpha,alpha-Trehalose is linked to SeseC_00293 [crr] (relation type not given)
- N-Acetylmuramate is linked to SeseC_00293 [crr] (relation type not given)
- D-Sorbitol is linked to the complex of srlE + srlB + srlA (relation type not given)
- Lactose is linked to the complex of SeseC_00555 [lacE] + lacF (relation type not given)
- Ascorbate is linked to the complex of ulaA/SeseC_00134 [ulaA] + ulaC/bglG + ulaB/SeseC_00133 [ulaB] (relation type not given)
- Cellobiose/Chitobiose is linked to the complex of celB/celC + celA + celC/SeseC_01651 [celC] (relation type not given)

Genes
- ptsI (SeseC_01034): phosphoenolpyruvate-protein phosphotransferase [K08483; EC 2.7.3.9]
- SeseC_01033: PTS family porter component HPr [K02784]
- SeseC_00293: PTS system, maltose and glucose-specific IIA-B-C component [K02777; EC 2.7.1.-]
- ptsG (SeseC_00292): sugar phosphotransferase system (PTS), IIBC component [K02779; EC 2.7.1.199]
- gamP (SeseC_02421): glucose-specific phosphotransferase system (PTS), IIABC component [K20108; EC 2.7.1.208]
- scrA (SeseC_00426): sucrose-specific phosphotransferase system (PTS), IIABC component [K02810; EC 2.7.1.211]
- bglF (SeseC_01768): beta-glucoside-specific phosphotransferase system (PTS), IIABC component [K02757; EC 2.7.1.-]
- lacF (SeseC_00554): lactose-specific phosphotransferase enzyme IIA component LacF [K02786; EC 2.7.1.207]
- SeseC_00555: sugar phosphotransferase system (PTS), lactose-specific IICB component [K02788; EC 2.7.1.207]
- SeseC_01651: cellobiose-specific phosphotransferase enzyme IIA component [K02759; EC 2.7.1.196, 2.7.1.205]
- celC (SeseC_02458): PTS system cellobiose-specific IIA component CelA [K02759; EC 2.7.1.196, 2.7.1.205]
- celC (SeseC_01855): cellobiose-specific PTS IIA CelA [K02759; EC 2.7.1.196, 2.7.1.205]
- celA (SeseC_01652): lactose/cellobiose-specific phosphotransferase system (PTS), IIB component [K02760; EC 2.7.1.196, 2.7.1.205]
- celA (SeseC_02457): sugar phosphotransferase system (PTS), IIB component [K02760; EC 2.7.1.196, 2.7.1.205]
- celA (SeseC_01856): cellobiose-specific phosphotransferase enzyme IIB component [K02760; EC 2.7.1.196, 2.7.1.205]
- celB (SeseC_01649): cellobiose permease IIC component CelB [K02761]
- celB (SeseC_02456): sugar phosphotransferase system (PTS), IIC component [K02761]
- celC (SeseC_01853): PTS system cellobiose-specific IIC component CelC [K02761]
- celB (SeseC_01854): cellobiose permease IIC component CelB [K02761]
- SeseC_01011: sugar phosphotransferase system (PTS), fructose family, IIA component [K02793; EC 2.7.1.191]
- SeseC_01549: PTS system mannose/fructose family IIA component [K02793; EC 2.7.1.191]
- manX (SeseC_00497): PTS system mannose-specific EIIAB component ManX [K02794; EC 2.7.1.191]
- manY (SeseC_00495): mannose-specific phosphotransferase system (PTS), IIC component [K02795]
- SeseC_01008: PTS system mannose/fructose permease IIC component [K02795]
- agaC (SeseC_01547): mannose permease IIC component ManY [K02795, K19508]
- manZ (SeseC_00494): mannose-Specific Phosphotransferase System Component IID ManZ [K02796]
- SeseC_01009: sugar phosphotransferase system (PTS), mannose/fructose/sorbose family, IID component [K02796]
- SeseC_01545: sugar phosphotransferase system (PTS), mannose/fructose family, IID component [K02796]
- SeseC_01548: sugar phosphotransferase system (PTS), mannose/fructose family, IIB component [K19507; EC 2.7.1.-]
- SeseC_01687: PTS system, N-acetylgalactosamine- and galactosamine-specific IIA component AgaA [K02744; EC 2.7.1.-]
- agaV (SeseC_01690): N-acetylgalactosamine-specific phosphotransferase system (PTS), IIB component [K02745; EC 2.7.1.-]
- agaC (SeseC_01691): N-acetylgalactosamine-specific phosphotransferase system (PTS), IIC component [K02746]
- agaD (SeseC_01692): N-acetylgalactosamine permease IID component AgaD [K02747]
- srlB (SeseC_00243): glucitol/sorbitol-specific phosphotransferase system (PTS), IIA component [K02781; EC 2.7.1.198]
- srlE (SeseC_00242): glucitol/sorbitol-specific phosphotransferase system (PTS), IIBC component [K02782; EC 2.7.1.198]
- srlA (SeseC_00241): glucitol/sorbitol-specific phosphotransferase system (PTS), IIC2 component [K02783]
- ulaC (SeseC_00188): ascorbate-specific phosphotransferase enzyme IIA component [K02821; EC 2.7.1.194]
- bglG (SeseC_00132): transcriptional regulator, BglG family [K02821; EC 2.7.1.194]
- ulaB (SeseC_00186): PTS system, 3-keto-L-gulonate/L-ascorbate specific IIB component (SgaB) [K02822; EC 2.7.1.194]
- SeseC_00133: sugar phosphotransferase system (PTS) [K02822; EC 2.7.1.194]
- ulaA (SeseC_00185): sugar-specific permease, SgaT/UlaA family [K03475]
- SeseC_00134: sugar-specific permease, SgaT/UlaA family [K03475]
- fruA (SeseC_01452): fructose-specific phosphotransferase system (PTS), IIABC component [K02770; EC 2.7.1.202]
- fruK (SeseC_01453): 1-phosphofructokinase [K00882; EC 2.7.1.56]
